# Pentose and glucuronate interconversions - Streptococcus dysgalactiae subsp. equisimilis 167
KEGG pathway sdq00040
Organism: Streptococcus dysgalactiae subsp. equisimilis 167 (Prokaryotes > Bacteria > Bacilli > Streptococcus)
The steps and any description are KEGG's general ones. This genome's genes are matched to them by orthology.
Class: Metabolism > Carbohydrate metabolism

Reactions:
  beta-D-Glucuronoside => D-Glucuronate. H2O + beta-D-Glucuronoside <=> D-Glucuronate + Alcohol (R01478, EC 3.2.1.31). Catalysed by beta-glucuronidase: SDSE167_1504.
  D-Glucose 1-phosphate => UDP-glucose. UTP + D-Glucose 1-phosphate <=> Diphosphate + UDP-glucose (R00289, EC 2.7.7.9). Catalysed by UTP--glucose-1-phosphate uridylyltransferase: hasC (SDSE167_2052).
  D-Glucuronate <=> D-Fructuronate (R01482, EC 5.3.1.12). Catalysed by glucuronate isomerase: SDSE167_1501.
  D-Mannonate <=> 2-Dehydro-3-deoxy-D-gluconate. D-Mannonate <=> 2-Dehydro-3-deoxy-D-gluconate + H2O (R05606, EC 4.2.1.8). Catalysed by mannonate dehydratase: SDSE167_1500.
  D-Galacturonate <=> D-Tagaturonate (R01983, EC 5.3.1.12). Catalysed by glucuronate isomerase: SDSE167_1501.
  3-Dehydro-L-gulonate 6-phosphate => L-Xylulose 5-phosphate. 3-Dehydro-L-gulonate 6-phosphate + H+ <=> L-Xylulose 5-phosphate + CO2 (R07125, EC 4.1.1.85). Catalysed by 3-dehydro-L-gulonate-6-phosphate decarboxylase: ulaD (SDSE167_2111).
  D-Ribulose 5-phosphate <=> D-Xylulose 5-phosphate (R01529, EC 5.1.3.1). Catalysed by ribulose-phosphate 3-epimerase: rpe (SDSE167_2010).
  D-Ribulose 1-phosphate <=> Glycerone phosphate + Glycolaldehyde (R12696, EC 4.1.2.17). Catalysed by L-fuculose-phosphate aldolase: SDSE167_0914.
  L-Ribulose 5-phosphate <=> L-Xylulose 5-phosphate (R03244, EC 5.1.3.22). Catalysed by L-ribulose-5-phosphate 3-epimerase: SDSE167_2110.
  L-Ribulose 5-phosphate <=> D-Xylulose 5-phosphate (R05850, EC 5.1.3.4). Catalysed by L-ribulose-5-phosphate 4-epimerase: araD (SDSE167_2109).

Compounds on the reference map, across all species:
Pyruvate; 2-Oxoglutarate; UDP-glucose; D-Glucose 1-phosphate; Glycerone phosphate; Glycerol; UDP-glucuronate; D-Xylose; D-Glucuronate; D-Ribulose 5-phosphate; 2-Dehydro-3-deoxy-D-gluconate; D-Arabinose; D-Xylulose 5-phosphate; L-Arabinose; Glycolaldehyde; D-Ribulose; D-Xylulose; L-Xylulose; D-Galacturonate; Xylitol; 2,5-Dioxopentanoate; Pectate; Ribitol; D-Lyxose; D-Xylonate; L-Ribulose; D-Mannonate; L-Arabitol; D-Tagaturonate; 3-Dehydro-L-gulonate; Pectin; CDP-ribitol; L-Gulonate; D-Altronate; D-Fructuronate; D-Ribitol 5-phosphate; L-Ribulose 5-phosphate; L-Lyxose; D-Arabitol; D-Xylonolactone; Digalacturonate; L-Glyceraldehyde; D-Xylono-1,4-lactone; beta-D-Glucuronoside; L-Xylulose 5-phosphate; 2-Dehydro-3-deoxy-D-xylonate; 5-Dehydro-4-deoxy-D-glucuronate; (4S)-4,6-Dihydroxy-2,5-dioxohexanoate; (4R,5S)-4,5,6-Trihydroxy-2,3-dioxohexanoate; D-Glucuronate 1-phosphate; L-Xylonate; L-Lyxonate; 4-(4-Deoxy-alpha-D-gluc-4-enuronosyl)-D-galacturonate; L-Xylulose 1-phosphate; 3-Dehydro-L-gulonate 6-phosphate; L-Galactonate; 2-Dehydro-3-deoxy-L-galactonate; D-Ribulose 1-phosphate; 4-Deoxy-L-threo-hex-4-enopyranuronate

Related pathways:
  Glycolysis / Gluconeogenesis; Citrate cycle (TCA cycle); Pentose phosphate pathway; Galactose metabolism; Ascorbate and aldarate metabolism; Amino sugar and nucleotide sugar metabolism; Glycerolipid metabolism; Inositol phosphate metabolism; Riboflavin metabolism
